A KEGG organism pathway
Organism: Brucella suis 1330 (Prokaryotes > Bacteria > Alphaproteobacteria > Brucella) (part 1 of 2)
Derived from the reference map by orthology, which does not show that the pathway is active here.

Reaction sequence 1
1. 5-Phospho-alpha-D-ribose 1-diphosphate <=> 1-(5-Phospho-D-ribosyl)-ATP. 1-(5-Phospho-D-ribosyl)-ATP + Diphosphate <=> ATP + 5-Phospho-alpha-D-ribose 1-diphosphate (R01071, EC 2.4.2.17). Catalysed by ATP phosphoribosyltransferase: hisG (BS1330_II0186); ATP phosphoribosyltransferase regulatory subunit: hisZ (BS1330_II0185).
2. 1-(5-Phospho-D-ribosyl)-ATP <=> Phosphoribosyl-AMP. 1-(5-Phospho-D-ribosyl)-ATP + H2O <=> Phosphoribosyl-AMP + Diphosphate (R04035, EC 3.6.1.31). Catalysed by phosphoribosyl-ATP pyrophosphohydrolase: hisE (BS1330_I2080).
3. Phosphoribosyl-AMP <=> 5-(5-Phospho-D-ribosylaminoformimino)-1-(5-phosphoribosyl)-imidazole-4-carboxamide. Phosphoribosyl-AMP + H2O <=> 5-(5-Phospho-D-ribosylaminoformimino)-1-(5-phosphoribosyl)-imidazole-4-carboxamide (R04037, EC 3.5.4.19). Catalysed by phosphoribosyl-AMP cyclohydrolase: hisI (BS1330_I1072).
4. 5-(5-Phospho-D-ribosylaminoformimino)-1-(5-phosphoribosyl)-imidazole-4-carboxamide <=> N-(5'-Phospho-D-1'-ribulosylformimino)-5-amino-1-(5''-phospho-D-ribosyl)-4-imidazolecarboxamide (R04640, EC 5.3.1.16). Catalysed by phosphoribosylformimino-5-aminoimidazole carboxamide ribotide isomerase: hisA (BS1330_I2078).
5. N-(5'-Phospho-D-1'-ribulosylformimino)-5-amino-1-(5''-phospho-D-ribosyl)-4-imidazolecarboxamide <=> D-erythro-1-(Imidazol-4-yl)glycerol 3-phosphate. N-(5'-Phospho-D-1'-ribulosylformimino)-5-amino-1-(5''-phospho-D-ribosyl)-4-imidazolecarboxamide + L-Glutamine <=> D-erythro-1-(Imidazol-4-yl)glycerol 3-phosphate + 1-(5'-Phosphoribosyl)-5-amino-4-imidazolecarboxamide + L-Glutamate (R04558, EC 4.3.2.10). Catalysed by imidazole glycerol-phosphate synthase subunit HisF: hisF (BS1330_I2079); imidazole glycerol-phosphate synthase subunit HisH: hisH (BS1330_I2077).
6. D-erythro-1-(Imidazol-4-yl)glycerol 3-phosphate <=> 3-(Imidazol-4-yl)-2-oxopropyl phosphate. D-erythro-1-(Imidazol-4-yl)glycerol 3-phosphate <=> 3-(Imidazol-4-yl)-2-oxopropyl phosphate + H2O (R03457, EC 4.2.1.19). Catalysed by imidazoleglycerol-phosphate dehydratase: hisB (BS1330_I2075).
7. 3-(Imidazol-4-yl)-2-oxopropyl phosphate <=> L-Histidinol phosphate. L-Histidinol phosphate + 2-Oxoglutarate <=> 3-(Imidazol-4-yl)-2-oxopropyl phosphate + L-Glutamate (R03243, EC 2.6.1.9). Catalysed by histidinol-phosphate aminotransferase: BS1330_I0631, hisC (BS1330_I1981).
8. L-Histidinol phosphate <=> L-Histidinol. L-Histidinol phosphate + H2O <=> L-Histidinol + Orthophosphate (R03013, EC 3.1.3.15). Catalysed by histidinol-phosphatase: BS1330_II0045.
9. L-Histidinol <=> L-Histidinal. L-Histidinol + NAD+ <=> L-Histidinal + NADH + H+ (R03012, EC 1.1.1.23). Catalysed by histidinol dehydrogenase: hisD (BS1330_I0253).
10. L-Histidinal <=> L-Histidine. L-Histidinal + H2O + NAD+ <=> L-Histidine + NADH + H+ (R01163, EC 1.1.1.23). Catalysed by histidinol dehydrogenase: hisD.

Reaction sequence 2
1. Phosphoenolpyruvate + D-Erythrose 4-phosphate <=> 2-Dehydro-3-deoxy-D-arabino-heptonate 7-phosphate. Phosphoenolpyruvate + D-Erythrose 4-phosphate + H2O <=> 2-Dehydro-3-deoxy-D-arabino-heptonate 7-phosphate + Orthophosphate (R01826, EC 2.5.1.54). Catalysed by 3-deoxy-7-phosphoheptulonate synthase: dhs (BS1330_I1009).
2. 2-Dehydro-3-deoxy-D-arabino-heptonate 7-phosphate <=> 3-Dehydroquinate. 2-Dehydro-3-deoxy-D-arabino-heptonate 7-phosphate <=> 3-Dehydroquinate + Orthophosphate (R03083, EC 4.2.3.4). Catalysed by 3-dehydroquinate synthase: aroB (BS1330_I2022).
3. 3-Dehydroquinate <=> 3-Dehydroshikimate. 3-Dehydroquinate <=> 3-Dehydroshikimate + H2O (R03084, EC 4.2.1.10). Catalysed by 3-dehydroquinate dehydratase II: aroQ (BS1330_I0904).
4. 3-Dehydroshikimate <=> Shikimate. Shikimate + NADP+ <=> 3-Dehydroshikimate + NADPH + H+ (R02413, EC 1.1.1.25). Catalysed by shikimate dehydrogenase: aroE (BS1330_I2063).
5. Shikimate <=> Shikimate 3-phosphate. ATP + Shikimate <=> ADP + Shikimate 3-phosphate (R02412, EC 2.7.1.71). Catalysed by shikimate kinase: aroK (BS1330_I2023).
6. Shikimate 3-phosphate <=> 5-O-(1-Carboxyvinyl)-3-phosphoshikimate. Phosphoenolpyruvate + Shikimate 3-phosphate <=> Orthophosphate + 5-O-(1-Carboxyvinyl)-3-phosphoshikimate (R03460, EC 2.5.1.19). Catalysed by 3-phosphoshikimate 1-carboxyvinyltransferase: aroA (BS1330_I0025).
7. 5-O-(1-Carboxyvinyl)-3-phosphoshikimate <=> Chorismate. 5-O-(1-Carboxyvinyl)-3-phosphoshikimate <=> Chorismate + Orthophosphate (R01714, EC 4.2.3.5). Catalysed by chorismate synthase: aroC (BS1330_I0429).

Reaction sequence 3
1. Chorismate <=> Anthranilate. Chorismate + Ammonia <=> Anthranilate + Pyruvate + H2O (R00985, EC 4.1.3.27). Catalysed by anthranilate synthase: trpE (BS1330_I1564). Alternatively: Chorismate + L-Glutamine <=> Anthranilate + Pyruvate + L-Glutamate (R00986, EC 4.1.3.27). Catalysed by anthranilate synthase: trpE.
2. Anthranilate <=> N-(5-Phospho-D-ribosyl)anthranilate. N-(5-Phospho-D-ribosyl)anthranilate + Diphosphate <=> Anthranilate + 5-Phospho-alpha-D-ribose 1-diphosphate (R01073, EC 2.4.2.18). Catalysed by anthranilate phosphoribosyltransferase: trpD (BS1330_I1136).
3. N-(5-Phospho-D-ribosyl)anthranilate <=> 1-(2-Carboxyphenylamino)-1-deoxy-D-ribulose 5-phosphate (R03509, EC 5.3.1.24). Catalysed by phosphoribosylanthranilate isomerase: trpF (BS1330_I2105).
4. 1-(2-Carboxyphenylamino)-1-deoxy-D-ribulose 5-phosphate <=> Indoleglycerol phosphate. 1-(2-Carboxyphenylamino)-1-deoxy-D-ribulose 5-phosphate <=> Indoleglycerol phosphate + CO2 + H2O (R03508, EC 4.1.1.48). Catalysed by indole-3-glycerol phosphate synthase: trpC (BS1330_I1137).
5. Indoleglycerol phosphate <=> L-Tryptophan. L-Serine + Indoleglycerol phosphate <=> L-Tryptophan + D-Glyceraldehyde 3-phosphate + H2O (R02722, EC 4.2.1.20). Catalysed by tryptophan synthase alpha chain: trpA (BS1330_I2102); tryptophan synthase beta chain: trpB (BS1330_I2104).

Reaction sequence 4
1. Acetyl-CoA + Oxaloacetate <=> Citrate. Citrate + CoA <=> Acetyl-CoA + H2O + Oxaloacetate (R00351, EC 2.3.3.1). Catalysed by citrate synthase: gltA (BS1330_I1144).
2. Citrate <=> cis-Aconitate. Citrate <=> cis-Aconitate + H2O (R01325, EC 4.2.1.3). Catalysed by aconitate hydratase: acnA (BS1330_I0093).
3. cis-Aconitate <=> Isocitrate. Isocitrate <=> cis-Aconitate + H2O (R01900, EC 4.2.1.3). Catalysed by aconitate hydratase: acnA.
4. Isocitrate <=> Glyoxylate. Isocitrate <=> Succinate + Glyoxylate (R00479, EC 4.1.3.1). Catalysed by isocitrate/methylisocitrate lyase: aceA (BS1330_I1608).
5. Acetyl-CoA + Glyoxylate <=> (S)-Malate. (S)-Malate + CoA <=> Acetyl-CoA + H2O + Glyoxylate (R00472, EC 2.3.3.9). Catalysed by malate synthase: glcB (BS1330_I1642).
6. (S)-Malate <=> Oxaloacetate. (S)-Malate + NAD+ <=> Oxaloacetate + NADH + H+ (R00342, EC 1.1.1.37). Catalysed by malate dehydrogenase: mdh (BS1330_I1921).

Reaction sequence 5
1. L-Aspartate <=> 4-Phospho-L-aspartate. ATP + L-Aspartate <=> ADP + 4-Phospho-L-aspartate (R00480, EC 2.7.2.4). Catalysed by aspartate kinase: BS1330_I1865.
2. 4-Phospho-L-aspartate <=> L-Aspartate 4-semialdehyde. L-Aspartate 4-semialdehyde + Orthophosphate + NADP+ <=> 4-Phospho-L-aspartate + NADPH + H+ (R02291, EC 1.2.1.11). Catalysed by aspartate-semialdehyde dehydrogenase: asd (BS1330_II0880).
3. L-Aspartate 4-semialdehyde <=> L-Homoserine. L-Homoserine + NAD+ <=> L-Aspartate 4-semialdehyde + NADH + H+ (R01773, EC 1.1.1.3). Catalysed by homoserine dehydrogenase: hom (BS1330_I1270). Alternatively: L-Homoserine + NADP+ <=> L-Aspartate 4-semialdehyde + NADPH + H+ (R01775, EC 1.1.1.3). Catalysed by homoserine dehydrogenase: hom.
4. L-Homoserine <=> O-Phospho-L-homoserine. ATP + L-Homoserine <=> ADP + O-Phospho-L-homoserine (R01771, EC 2.7.1.39). Catalysed by homoserine kinase type II: thrB (BS1330_I0477).
5. O-Phospho-L-homoserine <=> L-Threonine. O-Phospho-L-homoserine + H2O <=> L-Threonine + Orthophosphate (R01466, EC 4.2.3.1). Catalysed by threonine synthase: thrC (BS1330_I0485).

Reaction sequence 6
1. 3-Methyl-2-oxobutanoic acid + Acetyl-CoA <=> alpha-Isopropylmalate. alpha-Isopropylmalate + CoA <=> Acetyl-CoA + 3-Methyl-2-oxobutanoic acid + H2O (R01213, EC 2.3.3.13). Catalysed by 2-isopropylmalate synthase: BS1330_I0674, BS1330_I0675, leuA (BS1330_I1560).
2. alpha-Isopropylmalate <=> (2R,3S)-3-Isopropylmalate. alpha-Isopropylmalate <=> 2-Isopropylmaleate + H2O (R03968, EC 4.2.1.33). Catalysed by 3-isopropylmalate/(R)-2-methylmalate dehydratase large subunit: leuC (BS1330_I1900); 3-isopropylmalate/(R)-2-methylmalate dehydratase small subunit: leuD (BS1330_II0876). Then: (2R,3S)-3-Isopropylmalate <=> 2-Isopropylmaleate + H2O (R04001, EC 4.2.1.33). Catalysed by 3-isopropylmalate/(R)-2-methylmalate dehydratase large subunit: leuC; 3-isopropylmalate/(R)-2-methylmalate dehydratase small subunit: leuD.
3. (2R,3S)-3-Isopropylmalate => 4-Methyl-2-oxopentanoate. (2R,3S)-3-Isopropylmalate + NAD+ <=> (2S)-2-Isopropyl-3-oxosuccinate + NADH + H+ (R04426, EC 1.1.1.85). Catalysed by 3-isopropylmalate dehydrogenase: leuB (BS1330_II0883). Then: 4-Methyl-2-oxopentanoate + CO2 <=> (2S)-2-Isopropyl-3-oxosuccinate (R01652). Non-enzymatic.

Reaction sequence 7
1. L-Serine <=> O-Acetyl-L-serine. L-Serine + Acetyl-CoA <=> O-Acetyl-L-serine + CoA (R00586, EC 2.3.1.30). Catalysed by serine O-acetyltransferase: cysE (BS1330_I1258).
2. O-Acetyl-L-serine + Hydrogen sulfide <=> L-Cysteine. O-Acetyl-L-serine + Hydrogen sulfide <=> L-Cysteine + Acetate (R00897, EC 2.5.1.47). Catalysed by cysteine synthase: BS1330_I1049.

Reaction sequence 8 (genes listed for only part of it)
1. L-Glutamate <=> L-Glutamyl-tRNA(Glu). tRNA(Glu) + L-Glutamate + ATP <=> L-Glutamyl-tRNA(Glu) + Diphosphate + AMP (R05578, EC 6.1.1.17). Catalysed by glutamyl-tRNA synthetase: gltX (BS1330_I1012), gltX (BS1330_I1143).
2. L-Glutamyl-tRNA(Glu) <=> (S)-4-Amino-5-oxopentanoate. Reaction R04109. No gene is listed for this step.
3. (S)-4-Amino-5-oxopentanoate <=> 5-Aminolevulinate. 5-Aminolevulinate <=> (S)-4-Amino-5-oxopentanoate (R02272, EC 5.4.3.8). Catalysed by glutamate-1-semialdehyde 2,1-aminomutase: BS1330_II0430, BS1330_II1100.
4. 5-Aminolevulinate <=> Porphobilinogen. 2 5-Aminolevulinate <=> Porphobilinogen + 2 H2O (R00036, EC 4.2.1.24). Catalysed by porphobilinogen synthase: hemB (BS1330_I0753).
5. Porphobilinogen <=> Hydroxymethylbilane. 4 Porphobilinogen + H2O <=> Hydroxymethylbilane + 4 Ammonia (R00084, EC 2.5.1.61). Catalysed by hydroxymethylbilane synthase: hemC (BS1330_I1881).
6. Hydroxymethylbilane <=> Uroporphyrinogen III. Hydroxymethylbilane <=> Uroporphyrinogen III + H2O (R03165, EC 4.2.1.75). Catalysed by uroporphyrinogen-III synthase: hemD (BS1330_I1880).
7. Uroporphyrinogen III <=> Coproporphyrinogen III. Uroporphyrinogen III <=> Coproporphyrinogen III + 4 CO2 (R03197, EC 4.1.1.37). Catalysed by uroporphyrinogen decarboxylase: hemE (BS1330_I2060).
8. Coproporphyrinogen III <=> Protoporphyrinogen IX. Coproporphyrinogen III + Oxygen <=> Protoporphyrinogen IX + 2 CO2 + 2 H2O (R03220, EC 1.3.3.3). Catalysed by coproporphyrinogen III oxidase: hemF (BS1330_I1544). Alternatively: Coproporphyrinogen III + 2 S-Adenosyl-L-methionine <=> Protoporphyrinogen IX + 2 CO2 + 2 L-Methionine + 2 5'-Deoxyadenosine (R06895, EC 1.3.98.3). Catalysed by oxygen-independent coproporphyrinogen III oxidase: hemN-1 (BS1330_I0651), hemN-2 (BS1330_II1190).
9. Protoporphyrinogen IX => Protoporphyrin. Protoporphyrinogen IX + 3 Acceptor <=> Protoporphyrin + 3 Reduced acceptor (R12605, EC 1.3.99.-). Catalysed by protoporphyrinogen IX oxidase: BS1330_I2059.
10. Protoporphyrin <=> Heme. Protoporphyrin + Fe2+ <=> Heme + 2 H+ (R00310, EC 4.98.1.1). Catalysed by protoporphyrin/coproporphyrin ferrochelatase: hemH (BS1330_II0076).

Reaction sequence 9 (genes listed for only part of it)
1. Pyruvate <=> (S)-2-Acetolactate. (S)-2-Acetolactate + CO2 <=> 2 Pyruvate (R00226, EC 2.2.1.6). Catalysed by acetolactate synthase I/II/III large subunit: ilvB (BS1330_I1383), BS1330_II0937; acetolactate synthase I/III small subunit: ilvH (BS1330_I1382).
2. (S)-2-Acetolactate <=> 3-Hydroxy-3-methyl-2-oxobutanoic acid (R05071, EC 1.1.1.86). Catalysed by ketol-acid reductoisomerase: ilvC (BS1330_I1374).
3. 3-Hydroxy-3-methyl-2-oxobutanoic acid <=> (R)-2,3-Dihydroxy-3-methylbutanoate. (R)-2,3-Dihydroxy-3-methylbutanoate + NADP+ <=> 3-Hydroxy-3-methyl-2-oxobutanoic acid + NADPH + H+ (R04440, EC 1.1.1.86). Catalysed by ketol-acid reductoisomerase: ilvC.
  Alternative to steps 2-3: (S)-2-Acetolactate => (R)-2,3-Dihydroxy-3-methylbutanoate. (R)-2,3-Dihydroxy-3-methylbutanoate + NADP+ <=> (S)-2-Acetolactate + NADPH + H+ (R04439, EC 1.1.1.86). Catalysed by ketol-acid reductoisomerase: ilvC.
4. (R)-2,3-Dihydroxy-3-methylbutanoate <=> 3-Methyl-2-oxobutanoic acid. (R)-2,3-Dihydroxy-3-methylbutanoate <=> 3-Methyl-2-oxobutanoic acid + H2O (R04441, EC 4.2.1.9). Catalysed by dihydroxy-acid dehydratase: ilvD (BS1330_I0099).
5. 3-Methyl-2-oxobutanoic acid <=> L-Valine. Reaction R01214. No gene is listed for this step.
6. New starting compound: 2-Oxobutanoate <=> (S)-2-Aceto-2-hydroxybutanoate. Pyruvate + 2-Oxobutanoate <=> (S)-2-Aceto-2-hydroxybutanoate + CO2 (R08648, EC 2.2.1.6). Catalysed by acetolactate synthase I/II/III large subunit: ilvB, BS1330_II0937; acetolactate synthase I/III small subunit: ilvH.
7. (S)-2-Aceto-2-hydroxybutanoate <=> (R)-3-Hydroxy-3-methyl-2-oxopentanoate (R05069, EC 1.1.1.86). Catalysed by ketol-acid reductoisomerase: ilvC.
8. (R)-3-Hydroxy-3-methyl-2-oxopentanoate <=> (R)-2,3-Dihydroxy-3-methylpentanoate. (R)-2,3-Dihydroxy-3-methylpentanoate + NADP+ <=> (R)-3-Hydroxy-3-methyl-2-oxopentanoate + NADPH + H+ (R05068, EC 1.1.1.86). Catalysed by ketol-acid reductoisomerase: ilvC.
9. (R)-2,3-Dihydroxy-3-methylpentanoate <=> (S)-3-Methyl-2-oxopentanoic acid. (R)-2,3-Dihydroxy-3-methylpentanoate <=> (S)-3-Methyl-2-oxopentanoic acid + H2O (R05070, EC 4.2.1.9). Catalysed by dihydroxy-acid dehydratase: ilvD.
10. (S)-3-Methyl-2-oxopentanoic acid <=> L-Isoleucine. Reaction R02199. No gene is listed for this step.

Reaction sequence 10 (genes listed for only part of it)
1. GTP <=> 2,5-Diamino-6-(5-phospho-D-ribosylamino)pyrimidin-4(3H)-one. GTP + 4 H2O <=> Formate + 2,5-Diamino-6-(5-phospho-D-ribosylamino)pyrimidin-4(3H)-one + 2 Orthophosphate (R00425, EC 3.5.4.25). Catalysed by 3,4-dihydroxy 2-butanone 4-phosphate synthase / GTP cyclohydrolase II: ribAB (BS1330_I0430).
2. 2,5-Diamino-6-(5-phospho-D-ribosylamino)pyrimidin-4(3H)-one <=> 5-Amino-6-(5'-phosphoribosylamino)uracil. 2,5-Diamino-6-(5-phospho-D-ribosylamino)pyrimidin-4(3H)-one + H2O <=> 5-Amino-6-(5'-phosphoribosylamino)uracil + Ammonia (R03459, EC 3.5.4.26). Catalysed by diaminohydroxyphosphoribosylaminopyrimidine deaminase / 5-amino-6-(5-phosphoribosylamino)uracil reductase: ribD (BS1330_I0763).
3. 5-Amino-6-(5'-phosphoribosylamino)uracil <=> 5-Amino-6-(5'-phospho-D-ribitylamino)uracil. 5-Amino-6-(5'-phospho-D-ribitylamino)uracil + NADP+ <=> 5-Amino-6-(5'-phosphoribosylamino)uracil + NADPH + H+ (R03458, EC 1.1.1.193). Catalysed by diaminohydroxyphosphoribosylaminopyrimidine deaminase / 5-amino-6-(5-phosphoribosylamino)uracil reductase: ribD.
4. 5-Amino-6-(5'-phospho-D-ribitylamino)uracil <=> 5-Amino-6-(1-D-ribitylamino)uracil. Reaction R07280. No gene is listed for this step.
5. New starting compound: D-Ribulose 5-phosphate <=> L-3,4-Dihydroxybutan-2-one 4-phosphate. D-Ribulose 5-phosphate <=> L-3,4-Dihydroxybutan-2-one 4-phosphate + Formate (R07281, EC 4.1.99.12). Catalysed by 3,4-dihydroxy 2-butanone 4-phosphate synthase / GTP cyclohydrolase II: ribAB.
6. 5-Amino-6-(1-D-ribitylamino)uracil + L-3,4-Dihydroxybutan-2-one 4-phosphate <=> 6,7-Dimethyl-8-(D-ribityl)lumazine. 5-Amino-6-(1-D-ribitylamino)uracil + L-3,4-Dihydroxybutan-2-one 4-phosphate <=> 6,7-Dimethyl-8-(D-ribityl)lumazine + 2 H2O + Orthophosphate (R04457, EC 2.5.1.78). Catalysed by 6,7-dimethyl-8-ribityllumazine synthase: ribE (BS1330_I0765), ribH (BS1330_II0688).
7. 6,7-Dimethyl-8-(D-ribityl)lumazine <=> Riboflavin. 2 6,7-Dimethyl-8-(D-ribityl)lumazine <=> Riboflavin + 5-Amino-6-(1-D-ribitylamino)uracil (R00066, EC 2.5.1.9). Catalysed by riboflavin synthase: ribE (BS1330_I0764).
8. Riboflavin <=> FMN. ATP + Riboflavin <=> ADP + FMN (R00549, EC 2.7.1.26). Catalysed by riboflavin kinase / FMN adenylyltransferase: ribF (BS1330_II0198).
9. FMN <=> FAD. ATP + FMN <=> Diphosphate + FAD (R00161, EC 2.7.7.2). Catalysed by riboflavin kinase / FMN adenylyltransferase: ribF.

Reaction sequence 11 (genes listed for only part of it)
1. L-Aspartate <=> 4-Phospho-L-aspartate. Reaction R00480 (BS1330_I1865), as in step 1 of reaction sequence 5.
2. 4-Phospho-L-aspartate <=> L-Aspartate 4-semialdehyde. Reaction R02291 (asd), as in step 2 of reaction sequence 5.
3. L-Aspartate 4-semialdehyde <=> (2S,4S)-4-Hydroxy-2,3,4,5-tetrahydrodipicolinate. L-Aspartate 4-semialdehyde + Pyruvate <=> (2S,4S)-4-Hydroxy-2,3,4,5-tetrahydrodipicolinate + H2O (R10147, EC 4.3.3.7). Catalysed by 4-hydroxy-tetrahydrodipicolinate synthase: dapA (BS1330_I0642), BS1330_II0403.
4. (2S,4S)-4-Hydroxy-2,3,4,5-tetrahydrodipicolinate <=> 2,3,4,5-Tetrahydrodipicolinate. 2,3,4,5-Tetrahydrodipicolinate + NAD+ + H2O <=> (2S,4S)-4-Hydroxy-2,3,4,5-tetrahydrodipicolinate + NADH + H+ (R04198, EC 1.17.1.8). Catalysed by 4-hydroxy-tetrahydrodipicolinate reductase: dapB (BS1330_II1043). Alternatively: 2,3,4,5-Tetrahydrodipicolinate + NADP+ + H2O <=> (2S,4S)-4-Hydroxy-2,3,4,5-tetrahydrodipicolinate + NADPH + H+ (R04199, EC 1.17.1.8). Catalysed by 4-hydroxy-tetrahydrodipicolinate reductase: dapB.
5. 2,3,4,5-Tetrahydrodipicolinate <=> LL-2,6-Diaminoheptanedioate. Reaction R07613. No gene is listed for this step.
6. LL-2,6-Diaminoheptanedioate <=> meso-2,6-Diaminoheptanedioate (R02735, EC 5.1.1.7). Catalysed by diaminopimelate epimerase: dapF (BS1330_I1926).
7. meso-2,6-Diaminoheptanedioate <=> L-Lysine. meso-2,6-Diaminoheptanedioate <=> L-Lysine + CO2 (R00451, EC 4.1.1.20). Catalysed by diaminopimelate decarboxylase: lysA (BS1330_I1977).

Reaction sequence 12 (genes listed for only part of it)
1. D-Glyceraldehyde 3-phosphate + Pyruvate <=> 1-Deoxy-D-xylulose 5-phosphate. Pyruvate + D-Glyceraldehyde 3-phosphate <=> 1-Deoxy-D-xylulose 5-phosphate + CO2 (R05636, EC 2.2.1.7). Catalysed by 1-deoxy-D-xylulose-5-phosphate synthase: dxs (BS1330_I0437).
2. 1-Deoxy-D-xylulose 5-phosphate <=> 2-C-Methyl-D-erythritol 4-phosphate. Reaction R05688. No gene is listed for this step.
3. 2-C-Methyl-D-erythritol 4-phosphate <=> 4-(Cytidine 5'-diphospho)-2-C-methyl-D-erythritol. 2-C-Methyl-D-erythritol 4-phosphate + CTP <=> 4-(Cytidine 5'-diphospho)-2-C-methyl-D-erythritol + Diphosphate (R05633, EC 2.7.7.60). Catalysed by 2-C-methyl-D-erythritol 4-phosphate cytidylyltransferase / 2-C-methyl-D-erythritol 2,4-cyclodiphosphate synthase: ispDF (BS1330_I1116).
4. 4-(Cytidine 5'-diphospho)-2-C-methyl-D-erythritol <=> 2-Phospho-4-(cytidine 5'-diphospho)-2-C-methyl-D-erythritol. 4-(Cytidine 5'-diphospho)-2-C-methyl-D-erythritol + ATP <=> 2-Phospho-4-(cytidine 5'-diphospho)-2-C-methyl-D-erythritol + ADP (R05634, EC 2.7.1.148). Catalysed by 4-diphosphocytidyl-2-C-methyl-D-erythritol kinase: ispE (BS1330_I0395).
5. 2-Phospho-4-(cytidine 5'-diphospho)-2-C-methyl-D-erythritol <=> 2-C-Methyl-D-erythritol 2,4-cyclodiphosphate. 2-Phospho-4-(cytidine 5'-diphospho)-2-C-methyl-D-erythritol <=> 2-C-Methyl-D-erythritol 2,4-cyclodiphosphate + CMP (R05637, EC 4.6.1.12). Catalysed by 2-C-methyl-D-erythritol 4-phosphate cytidylyltransferase / 2-C-methyl-D-erythritol 2,4-cyclodiphosphate synthase: ispDF.
6. 2-C-Methyl-D-erythritol 2,4-cyclodiphosphate <=> 1-Hydroxy-2-methyl-2-butenyl 4-diphosphate. 2-C-Methyl-D-erythritol 2,4-cyclodiphosphate + 2 Reduced ferredoxin <=> 1-Hydroxy-2-methyl-2-butenyl 4-diphosphate + H2O + 2 Oxidized ferredoxin (R08689, EC 1.17.7.1). Catalysed by (E)-4-hydroxy-3-methylbut-2-enyl-diphosphate synthase: ispG (BS1330_I1772). Alternatively: 1-Hydroxy-2-methyl-2-butenyl 4-diphosphate + H2O + Oxidized flavodoxin <=> 2-C-Methyl-D-erythritol 2,4-cyclodiphosphate + Reduced flavodoxin (R10859, EC 1.17.7.3). Catalysed by (E)-4-hydroxy-3-methylbut-2-enyl-diphosphate synthase: ispG.
7. 1-Hydroxy-2-methyl-2-butenyl 4-diphosphate <=> Isopentenyl diphosphate. 1-Hydroxy-2-methyl-2-butenyl 4-diphosphate + 2 Reduced ferredoxin + 2 H+ <=> Isopentenyl diphosphate + 2 Oxidized ferredoxin + H2O (R05884, EC 1.17.7.4). Catalysed by 4-hydroxy-3-methylbut-2-en-1-yl diphosphate reductase: ispH (BS1330_I0476).
8. Isopentenyl diphosphate <=> Dimethylallyl diphosphate. Reaction R01123. No gene is listed for this step.

Reaction sequence 13 (genes listed for only part of it)
1. L-Glutamyl-tRNA(Glu) <=> (S)-4-Amino-5-oxopentanoate. Reaction R04109. No gene is listed for this step.
2. (S)-4-Amino-5-oxopentanoate <=> 5-Aminolevulinate. Reaction R02272 (BS1330_II0430, BS1330_II1100), as in step 3 of reaction sequence 8.
3. 5-Aminolevulinate <=> Porphobilinogen. Reaction R00036 (hemB), as in step 4 of reaction sequence 8.
4. Porphobilinogen <=> Hydroxymethylbilane. Reaction R00084 (hemC), as in step 5 of reaction sequence 8.
5. Hydroxymethylbilane <=> Uroporphyrinogen III. Reaction R03165 (hemD), as in step 6 of reaction sequence 8.
6. Uroporphyrinogen III <=> Precorrin 2. 2 S-Adenosyl-L-methionine + Uroporphyrinogen III <=> 2 S-Adenosyl-L-homocysteine + Precorrin 2 (R03194, EC 2.1.1.107). Catalysed by uroporphyrin-III C-methyltransferase / precorrin-2 dehydrogenase / sirohydrochlorin ferrochelatase: cysG (BS1330_I0179); uroporphyrin-III C-methyltransferase: cobA (BS1330_I1293).
7. Precorrin 2 <=> Sirohydrochlorin. Precorrin 2 + NAD+ <=> Sirohydrochlorin + NADH + H+ (R03947, EC 1.3.1.76). Catalysed by uroporphyrin-III C-methyltransferase / precorrin-2 dehydrogenase / sirohydrochlorin ferrochelatase: cysG.
8. Sirohydrochlorin <=> Siroheme. Siroheme + 2 H+ <=> Fe2+ + Sirohydrochlorin (R02864, EC 4.99.1.4). Catalysed by uroporphyrin-III C-methyltransferase / precorrin-2 dehydrogenase / sirohydrochlorin ferrochelatase: cysG.

Reaction sequence 14 (genes listed for only part of it)
1. Chorismate <=> 4-Hydroxybenzoate. Reaction R01302. No gene is listed for this step.
2. 4-Hydroxybenzoate + all-trans-Polyprenyl diphosphate <=> 4-Hydroxy-3-polyprenylbenzoate. all-trans-Polyprenyl diphosphate + 4-Hydroxybenzoate <=> 4-Hydroxy-3-polyprenylbenzoate + Diphosphate (R05000, EC 2.5.1.39). Catalysed by 4-hydroxybenzoate polyprenyltransferase: ubiA (BS1330_I0416).
3. 4-Hydroxy-3-polyprenylbenzoate <=> 2-Polyprenylphenol. 2-Polyprenylphenol + CO2 <=> 4-Hydroxy-3-polyprenylbenzoate (R04985, EC 4.1.1.98). Catalysed by 4-hydroxy-3-polyprenylbenzoate decarboxylase: ubiD (BS1330_II0289); flavin prenyltransferase: BS1330_II0290.
4. 2-Polyprenylphenol <=> 2-Polyprenyl-6-hydroxyphenol. 2-Polyprenylphenol + Prephenate + Acceptor <=> 2-Polyprenyl-6-hydroxyphenol + Phenylpyruvate + CO2 + Reduced acceptor (R13439, EC 1.97.1.15). Catalysed by 2-(all-trans-polyprenyl)phenol 6-hydroxylase (prephenate) UbiU: BS1330_II0287; 2-(all-trans-polyprenyl)phenol 6-hydroxylase (prephenate) UbiV: BS1330_II0286.
5. 2-Polyprenyl-6-hydroxyphenol <=> 2-Polyprenyl-6-methoxyphenol. 2-Polyprenyl-6-hydroxyphenol + S-Adenosyl-L-methionine <=> 2-Polyprenyl-6-methoxyphenol + S-Adenosyl-L-homocysteine (R08769, EC 2.1.1.222). Catalysed by 2-polyprenyl-6-hydroxyphenyl methylase / 3-demethylubiquinone-9 3-methyltransferase: ubiG (BS1330_I1866).
6. 2-Polyprenyl-6-methoxyphenol <=> 2-Methoxy-6-all-trans-polyprenyl-1,4-benzoquinol. 2-Polyprenyl-6-methoxyphenol + Prephenate + Acceptor <=> 2-Methoxy-6-all-trans-polyprenyl-1,4-benzoquinol + Phenylpyruvate + CO2 + Reduced acceptor (R13440, EC 1.97.1.15). Catalysed by 2-(all-trans-polyprenyl)phenol 6-hydroxylase (prephenate) UbiU: BS1330_II0287; 2-(all-trans-polyprenyl)phenol 6-hydroxylase (prephenate) UbiV: BS1330_II0286.
7. 2-Methoxy-6-all-trans-polyprenyl-1,4-benzoquinol <=> 5-Methoxy-2-methyl-3-(all-trans-polyprenyl)benzene-1,4-diol. S-Adenosyl-L-methionine + 2-Methoxy-6-all-trans-polyprenyl-1,4-benzoquinol <=> S-Adenosyl-L-homocysteine + 5-Methoxy-2-methyl-3-(all-trans-polyprenyl)benzene-1,4-diol (R09737, EC 2.1.1.201). Catalysed by demethylmenaquinone methyltransferase / 2-methoxy-6-polyprenyl-1,4-benzoquinol methylase: ubiE (BS1330_II1058).
8. 5-Methoxy-2-methyl-3-(all-trans-polyprenyl)benzene-1,4-diol <=> 3-Demethylubiquinol. 5-Methoxy-2-methyl-3-(all-trans-polyprenyl)benzene-1,4-diol + Prephenate + Acceptor <=> 3-Demethylubiquinol + Phenylpyruvate + CO2 + Reduced acceptor (R13441, EC 1.97.1.15). Catalysed by 2-(all-trans-polyprenyl)phenol 6-hydroxylase (prephenate) UbiU: BS1330_II0287; 2-(all-trans-polyprenyl)phenol 6-hydroxylase (prephenate) UbiV: BS1330_II0286.
9. 3-Demethylubiquinol <=> Ubiquinol. S-Adenosyl-L-methionine + 3-Demethylubiquinol <=> S-Adenosyl-L-homocysteine + Ubiquinol (R12657, EC 2.1.1.64). Catalysed by 2-polyprenyl-6-hydroxyphenyl methylase / 3-demethylubiquinone-9 3-methyltransferase: ubiG.

Reaction sequence 15 (genes listed for only part of it)
1. Ammonia <=> L-Glutamine. ATP + L-Glutamate + Ammonia <=> ADP + Orthophosphate + L-Glutamine (R00253, EC 6.3.1.2). Catalysed by glutamine synthetase: glnA (BS1330_I1000), BS1330_II0725, BS1330_II0761.
2. L-Glutamine <=> Carbamoyl phosphate. 2 ATP + L-Glutamine + HCO3- + H2O <=> 2 ADP + Orthophosphate + L-Glutamate + Carbamoyl phosphate (R00575, EC 6.3.5.5). Catalysed by carbamoyl-phosphate synthase large subunit: carB (BS1330_I1482); carbamoyl-phosphate synthase small subunit: carA (BS1330_I1477).
3. Carbamoyl phosphate <=> L-Citrulline. Carbamoyl phosphate + L-Ornithine <=> Orthophosphate + L-Citrulline (R01398, EC 2.1.3.3). Catalysed by ornithine carbamoyltransferase: argF (BS1330_I0303).
4. L-Citrulline <=> N-(L-Arginino)succinate. ATP + L-Citrulline + L-Aspartate <=> AMP + Diphosphate + N-(L-Arginino)succinate (R01954, EC 6.3.4.5). Catalysed by argininosuccinate synthase: argG (BS1330_I0074).
5. N-(L-Arginino)succinate <=> L-Arginine. N-(L-Arginino)succinate <=> Fumarate + L-Arginine (R01086, EC 4.3.2.1). Catalysed by argininosuccinate lyase: argH (BS1330_I1975).
6. L-Arginine <=> CO2 + Ammonia. Reaction R13308. No gene is listed for this step.

Reaction sequence 16
1. Chorismate <=> Prephenate (R01715, EC 5.4.99.5). Catalysed by chorismate mutase: BS1330_I1819.
2. Prephenate <=> Phenylpyruvate. Prephenate <=> Phenylpyruvate + H2O + CO2 (R01373, EC 4.2.1.51). Catalysed by prephenate dehydratase: pheA (BS1330_I0037).
3. Phenylpyruvate <=> L-Phenylalanine. L-Phenylalanine + 2-Oxoglutarate <=> Phenylpyruvate + L-Glutamate (R00694, EC 2.6.1.1, 2.6.1.9). Catalysed by aspartate aminotransferase: aspC (BS1330_I1489); histidinol-phosphate aminotransferase: BS1330_I0631, hisC.

Reaction sequence 17 (genes listed for only part of it)
1. Dimethylallyl diphosphate + Isopentenyl diphosphate <=> Geranyl diphosphate. Dimethylallyl diphosphate + Isopentenyl diphosphate <=> Diphosphate + Geranyl diphosphate (R01658, EC 2.5.1.1). Catalysed by farnesyl diphosphate synthase: ispA (BS1330_I1771).
2. Geranyl diphosphate + Isopentenyl diphosphate <=> trans,trans-Farnesyl diphosphate. Geranyl diphosphate + Isopentenyl diphosphate <=> Diphosphate + trans,trans-Farnesyl diphosphate (R02003, EC 2.5.1.10). Catalysed by farnesyl diphosphate synthase: ispA.
3. trans,trans-Farnesyl diphosphate + Isopentenyl diphosphate <=> Geranylgeranyl diphosphate. Reaction R02061. No gene is listed for this step.

Further reactions
  Geranylgeranyl diphosphate <=> Prephytoene diphosphate. 2 Geranylgeranyl diphosphate <=> Diphosphate + Prephytoene diphosphate (R02065, EC 2.5.1.32). Catalysed by 15-cis-phytoene synthase: BS1330_I0889.
  Prephytoene diphosphate <=> 15-cis-Phytoene. Prephytoene diphosphate <=> Diphosphate + 15-cis-Phytoene (R04218, EC 2.5.1.32). Catalysed by 15-cis-phytoene synthase: BS1330_I0889.
  Acetyl-CoA <=> Acetoacetyl-CoA. 2 Acetyl-CoA <=> CoA + Acetoacetyl-CoA (R00238, EC 2.3.1.9). Catalysed by acetyl-CoA C-acetyltransferase: phbA-1 (BS1330_I1766), phbA-2 (BS1330_II0445), BS1330_II0787.
  trans-Anhydromevalonate 5-phosphate <=> Isopentenyl phosphate. trans-Anhydromevalonate 5-phosphate <=> Isopentenyl phosphate + CO2 (R12895, EC 4.1.1.126). Catalysed by flavin prenyltransferase: BS1330_II0290.
  (5S,6S)-6-Amino-5-hydroxycyclohexa-1,3-diene-1-carboxylate <=> (1R,6S)-6-Amino-5-oxocyclohex-2-ene-1-carboxylate (R09707, EC 5.3.3.17). Catalysed by trans-2,3-dihydro-3-hydroxyanthranilate isomerase: BS1330_I1368.
  Chorismate <=> Isochorismate (R01717, EC 5.4.4.2). Catalysed by isochorismate synthase: entC (BS1330_II0016).
  2-Phosphoglycolate <=> Glycolate. 2-Phosphoglycolate + H2O <=> Glycolate + Orthophosphate (R01334, EC 3.1.3.18). Catalysed by phosphoglycolate phosphatase: BS1330_I0288, BS1330_I0998, cbbZ (BS1330_I1004).
  Glycolate + Oxygen <=> Glyoxylate + Hydrogen peroxide (R00475, EC 1.1.3.15). Catalysed by glycolate dehydrogenase FAD-linked subunit: glcD (BS1330_II0177); glycolate dehydrogenase FAD-binding subunit: glcE (BS1330_II0178); glycolate dehydrogenase iron-sulfur subunit: glcF (BS1330_II0179).
  Hydrogen peroxide <=> Oxygen. 2 Hydrogen peroxide <=> Oxygen + 2 H2O (R00009, EC 1.11.1.6). Catalysed by catalase: katA (BS1330_II0352).
  Glycine <=> L-Serine. 5,10-Methylenetetrahydrofolate + Glycine + H2O <=> Tetrahydrofolate + L-Serine (R00945, EC 2.1.2.1). Catalysed by glycine hydroxymethyltransferase: glyA (BS1330_I0761).
  Hydroxypyruvate <=> D-Glycerate. D-Glycerate + NAD+ <=> Hydroxypyruvate + NADH + H+ (R01388, EC 1.1.1.26, 1.1.1.81). Catalysed by glyoxylate reductase: BS1330_I2171; glyoxylate/hydroxypyruvate reductase: BS1330_I0005.
  Hydroxypyruvate <=> D-Glycerate. D-Glycerate + NADP+ <=> Hydroxypyruvate + NADPH + H+ (R01392, EC 1.1.1.79, 1.1.1.81). Catalysed by glyoxylate/hydroxypyruvate reductase: BS1330_I0005.
  Glycine <=> Ammonia. Glycine + Tetrahydrofolate + NAD+ <=> 5,10-Methylenetetrahydrofolate + Ammonia + CO2 + NADH + H+ (R01221, EC 1.4.1.27). Catalysed by glycine cleavage system P protein (glycine dehydrogenase): gcvP (BS1330_II0718); dihydrolipoyl dehydrogenase: lpdA-1 (BS1330_I1122), lpdA-2 (BS1330_I1912), lpdA-3 (BS1330_II0522); glycine cleavage system T protein (aminomethyltransferase): gcvT (BS1330_II0720); glycine cleavage system H protein: gcvH (BS1330_II0719).
  Demethylmenaquinol <=> Menaquinol. Demethylmenaquinol + S-Adenosyl-L-methionine <=> Menaquinol + S-Adenosyl-L-homocysteine (R09736, EC 2.1.1.163). Catalysed by demethylmenaquinone methyltransferase / 2-methoxy-6-polyprenyl-1,4-benzoquinol methylase: ubiE.
  2-Polyprenyl-6-methoxyphenol <=> 2-Methoxy-6-all-trans-polyprenyl-1,4-benzoquinol. 2-Polyprenyl-6-methoxyphenol + Oxygen <=> 2-Methoxy-6-all-trans-polyprenyl-1,4-benzoquinol + H2O (R12658, EC 1.14.13.-). Catalysed by 2-octaprenyl-6-methoxyphenol hydroxylase: BS1330_I1893, ubiH (BS1330_II0568).
  D-Fructose 6-phosphate <=> D-Mannose 6-phosphate. D-Mannose 6-phosphate <=> D-Fructose 6-phosphate (R00772, EC 5.3.1.8). Catalysed by mannose-1-phosphate guanylyltransferase / mannose-6-phosphate isomerase: BS1330_II0344; mannose-6-phosphate isomerase: manA (BS1330_I0535).
  D-Mannose 6-phosphate <=> D-Mannose 1-phosphate (R01818, EC 5.4.2.8). Catalysed by phosphomannomutase: BS1330_I0533, BS1330_II0345.
  D-Mannose 1-phosphate <=> GDP-mannose. GTP + D-Mannose 1-phosphate <=> Diphosphate + GDP-mannose (R00885, EC 2.7.7.13). Catalysed by mannose-1-phosphate guanylyltransferase: BS1330_I0534; mannose-1-phosphate guanylyltransferase / mannose-6-phosphate isomerase: BS1330_II0344.
  Glycine <=> 5-Aminolevulinate. Succinyl-CoA + Glycine <=> 5-Aminolevulinate + CoA + CO2 (R00830, EC 2.3.1.37). Catalysed by 5-aminolevulinate synthase: hemA (BS1330_I0320).
  Anthraniloyl-CoA <=> 2-Methylquinolin-4-ol. Anthraniloyl-CoA + 2 Malonyl-CoA <=> 2-Methylquinolin-4-ol + 3 CO2 + 3 CoA (R12049, EC 2.3.1.-). Catalysed by acyl carrier protein: acpP (BS1330_I0460).
  Indoleglycerol phosphate <=> Indole. Indoleglycerol phosphate <=> Indole + D-Glyceraldehyde 3-phosphate (R02340, EC 4.2.1.20). Catalysed by tryptophan synthase alpha chain: trpA; tryptophan synthase beta chain: trpB.
  L-Methionine <=> S-Adenosyl-L-methionine. Orthophosphate + Diphosphate + S-Adenosyl-L-methionine <=> ATP + L-Methionine + H2O (R00177, EC 2.5.1.6). Catalysed by S-adenosylmethionine synthetase: metK (BS1330_I2154).
  3-Methyl-2-oxobutanoic acid <=> 2-Dehydropantoate. 5,10-Methylenetetrahydrofolate + 3-Methyl-2-oxobutanoic acid + H2O <=> Tetrahydrofolate + 2-Dehydropantoate (R01226, EC 2.1.2.11). Catalysed by 3-methyl-2-oxobutanoate hydroxymethyltransferase: panB (BS1330_I0331).
  (R)-Pantoate + beta-Alanine <=> Pantothenate. ATP + (R)-Pantoate + beta-Alanine <=> AMP + Diphosphate + Pantothenate (R02473, EC 6.3.2.1). Catalysed by pantoate--beta-alanine ligase: panC (BS1330_I0330).
  dTDP-glucose <=> dTDP-4-oxo-6-deoxy-D-glucose. dTDP-glucose <=> dTDP-4-oxo-6-deoxy-D-glucose + H2O (R06513, EC 4.2.1.46). Catalysed by dTDP-glucose 4,6-dehydratase: BS1330_II0845.
  dTDP-4-oxo-6-deoxy-D-glucose <=> dTDP-4-dehydro-beta-L-rhamnose (R06514, EC 5.1.3.13). Catalysed by dTDP-4-dehydrorhamnose 3,5-epimerase: rfbC (BS1330_II0434).
  L-Arogenate <=> L-Tyrosine. L-Arogenate + NAD+ <=> L-Tyrosine + CO2 + NADH + H+ (R00732, EC 1.3.1.43). Catalysed by cyclohexadieny/prephenate dehydrogenase: tyrC (BS1330_I1982).
  L-Arogenate <=> L-Phenylalanine. L-Arogenate <=> L-Phenylalanine + H2O + CO2 (R00691, EC 4.2.1.51). Catalysed by prephenate dehydratase: pheA.
  L-Glutamate + L-Cysteine => gamma-L-Glutamyl-L-cysteine. ATP + L-Glutamate + L-Cysteine <=> ADP + Orthophosphate + gamma-L-Glutamyl-L-cysteine (R00894, EC 6.3.2.2). Catalysed by glutamate---cysteine ligase: BS1330_II0756.
  trans,trans-Farnesyl diphosphate <=> di-trans,poly-cis-Undecaprenyl diphosphate. trans,trans-Farnesyl diphosphate + 8 Isopentenyl diphosphate <=> di-trans,poly-cis-Undecaprenyl diphosphate + 8 Diphosphate (R06447, EC 2.5.1.31). Catalysed by undecaprenyl diphosphate synthase: uppS (BS1330_I1154).
  trans,trans-Farnesyl diphosphate <=> all-trans-Octaprenyl diphosphate. trans,trans-Farnesyl diphosphate + 5 Isopentenyl diphosphate <=> all-trans-Octaprenyl diphosphate + 5 Diphosphate (R09248, EC 2.5.1.90). Catalysed by octaprenyl-diphosphate synthase: BS1330_I0402.
  Acyl-carrier protein + Malonyl-CoA <=> Malonyl-[acyl-carrier protein]. Malonyl-CoA + Acyl-carrier protein <=> CoA + Malonyl-[acyl-carrier protein] (R01626, EC 2.3.1.39). Catalysed by [acyl-carrier-protein] S-malonyltransferase: fabD (BS1330_I0458).

This pathway is Biosynthesis of secondary metabolites - Brucella suis 1330.
KEGG pathway bsi01110
Class: Pathway map
